output_orthofinder_from_IAI1 (PaulineGHG/aucomana): adenosine nucleotides degradation II
Organism: an organism or community that the file does not name
5 reactions and 5 genes.

1. bifunctional UDP-sugar hydrolase and 5'-nucleotidase
   AMP + H2O => adenosine + phosphate  (cytosol)
   Genes: UTI89_C0508

2. adenosine deaminase
   adenosine + H+ + H2O => inosine + ammonium  (cytosol)
   Genes: UTI89_C1811

3. purine-nucleoside phosphorylase
   inosine + phosphate <=> hypoxanthine + α-D-ribose-1-phosphate  (cytosol)
   Genes: UTI89_C5155

4. xanthine dehydrogenase
   hypoxanthine + NAD+ + H2O => xanthine + NADH + H+  (cytosol)
   Genes: (UTI89_C3251) or (UTI89_C3252)

5. xanthine dehydrogenase
   xanthine + H2O + NAD+ <=> urate + NADH + H+  (cytosol)
   Genes: (UTI89_C3251) or (UTI89_C3252)